One subsystem of 700097 (SBRG/Pseudomonas_putida_GEMs), a genome-scale metabolic model of an organism or community that the file does not name: 3 reactions and 3 genes.
The model file names no subsystems; reactions are grouped by the subsystem or pathway that their identifiers have in BiGG, VMH, KEGG or MetaCyc, so a group may be only a fragment of its pathway.

- H+ [compartment p] + Sodium [cytosol] ⇌ H+ [cytosol] + Sodium [compartment p]. sodium proton antiporter HNA is 11 periplasm, encoded by PP_1587 or PP_4974.
- Phenylacetic acid [extracellular space] ⇌ Phenylacetic acid [compartment p]. Phenylacetic acid transport via outer membrane porin, encoded by PP_3271.
- H+ [compartment p] + Uridine [compartment p] ⇌ H+ [cytosol] + Uridine [cytosol]. uridine transport in via proton symport reversible periplasm, no gene assigned.

Subsystem: Transport, periplasmatic